One subsystem of iIT341 (opencobra/m_model_collection), a genome-scale metabolic model of Helicobacter pylori 26695: 7 reactions and 4 genes.
The model file names no subsystems; reactions are grouped by the subsystem or pathway that their identifiers have in BiGG, VMH, KEGG or MetaCyc, so a group may be only a fragment of its pathway.

reaction | equation | compartment | EC | gene rule | PMID
2-amino-4-hydroxy-6-hydroxymethyldihydropteridine diphosphokinase | ATP + 2-Amino-4-hydroxy-6-hydroxymethyl-7,8-dihydropteridine → 2-Amino-4-hydroxy-6-hydroxymethyl-7,8-dihydropteridine diphosphate + H+ + AMP | cytosol | - | HP1036 | -
dihydropteroate synthase | 2-Amino-4-hydroxy-6-hydroxymethyl-7,8-dihydropteridine diphosphate + 4-Aminobenzoate → Diphosphate + Dihydropteroate | cytosol | 2.5.1.15 | HP1232 | -
methylenetetrahydrofolate dehydrogenase (NADP) | 5,10-Methylenetetrahydrofolate + NADP+ ⇌ NADPH + 5,10-Methenyltetrahydrofolate | cytosol | 1.5.1.5 | HP0577 | -
methenyltetrahydrofolate cyclohydrolase | H2O + 5,10-Methenyltetrahydrofolate ⇌ H+ + 10-Formyltetrahydrofolate | cytosol | 1.5.1.15, 3.5.4.9 | HP0577 | -
formyltetrahydrofolate deformylase | H2O + 10-Formyltetrahydrofolate → H+ + Formate + 5,6,7,8-Tetrahydrofolate | cytosol | 3.5.1.10 | HP1434 | -
formate-tetrahydrofolate ligase | ATP + Formate + 5,6,7,8-Tetrahydrofolate → Phosphate + ADP + 10-Formyltetrahydrofolate | cytosol | 6.3.4.3 | HP0577 | -
5,10-methylenetetrahydrofolate reductase (NADH) | 5,10-Methylenetetrahydrofolate + 2 H+ + NADH → 5-Methyltetrahydrofolate + NAD+ | cytosol | 1.5.1.20 | - | -

Subsystem: Folate Metabolism